One subsystem of Lactobacillus psittaci DSM 15354 (Tjmoutinho/Lactobacillus), a genome-scale metabolic model of Lactobacillus psittaci DSM 15354: 8 reactions and 5 genes.
The model file names no subsystems; reactions are grouped by the subsystem or pathway that their identifiers have in BiGG, VMH, KEGG or MetaCyc, so a group may be only a fragment of its pathway.

1. D-ribulose 5-phosphate formate-lyase (L-3,4-dihydroxybutan-2-one 4-phosphate-forming), EC 4.1.99.12
   D-Ribulose5-phosphate → Formate + H+ + 3-4-dihydroxy-2-butanone4-phosphate  (cytosol)
   Genes: 1122152_._4_._peg_._379 and 1122152_._4_._peg_._379

2. 5-amino-6-(D-ribitylamino)uracil butanedionetransferase, EC 2.5.1.78
   4--1-D-Ribitylamino-5-aminouracil + 3-4-dihydroxy-2-butanone4-phosphate ⇌ 2 H2O + Phosphate + H+ + 6-7-Dimethyl-8--1-D-ribityllumazine  (cytosol)
   Genes: 1122152_._4_._peg_._380

3. 6,7-Dimethyl-8-(1-D-ribityl)lumazine:6,7-dimethyl-8-(1-D-ribityl)lumazine 2,3-butanediyltransferase, EC 2.5.1.9
   H+ + 2 6-7-Dimethyl-8--1-D-ribityllumazine → Riboflavin + 4--1-D-Ribitylamino-5-aminouracil  (cytosol)
   Genes: 1122152_._4_._peg_._378

4. ATP:riboflavin 5'-phosphotransferase, EC 2.7.1.26
   ATP + Riboflavin ⇌ ADP + FMN + H+  (cytosol)
   Genes: 1122152_._4_._peg_._284 and 1122152_._4_._peg_._284

5. ATP:FMN adenylyltransferase, EC 2.7.7.2
   ATP + FMN → PPi + FAD  (cytosol)
   Genes: 1122152_._4_._peg_._284 and 1122152_._4_._peg_._284

6. GTP 7,8-8,9-dihydrolase (diphosphate-forming), EC 3.5.4.25
   3 H2O + GTP → PPi + Formate + 3 H+ + 2,5-Diamino-6-(5'-phosphoribosylamino)-4-pyrimidineone  (cytosol)
   Genes: 1122152_._4_._peg_._379

7. 2,5-Diamino-6-hydroxy-4-(5-phosphoribosylamino)-pyrimidine 2-aminohydrolase, EC 3.5.4.26
   H2O + H+ + 2,5-Diamino-6-(5'-phosphoribosylamino)-4-pyrimidineone → NH3 + 5-Amino-6--5-phosphoribosylaminouracil  (cytosol)
   Genes: 1122152_._4_._peg_._377 and 1122152_._4_._peg_._377

8. 5-amino-6-(5-phosphoribitylamino)uracil:NADP+ 1'-oxidoreductase, EC 1.1.1.193
   NADP + 5-Amino-6--5-phosphoribitylaminouracil ⇌ NADPH + H+ + 5-Amino-6--5-phosphoribosylaminouracil  (cytosol)
   Genes: 1122152_._4_._peg_._377 or 1122152_._4_._peg_._377

Subsystem: Riboflavin metabolism